Lysine degradation in Corynebacterium oculi
Subsystem of 1544416.3 (emmamglass/ProbioticsAndWomensHealth), a genome-scale metabolic model of Corynebacterium oculi. It holds 3 reactions and 4 genes.
The model file names no subsystems; reactions are grouped by the subsystem or pathway that their identifiers have in BiGG, VMH, KEGG or MetaCyc, so a group may be only a fragment of its pathway.
The model names genes by KEGG entries, such as sci:B446_31510. These are probably homologs, not this organism's own genes.

- L-Lysine + NADPH + O2 -> N6-Hydroxy-L-lysine + H2O + NADP in the cytosol. L-lysine 6-monooxygenase (NADPH) (EC 1.14.13.59), encoded by sci:B446_31510.
- Acetyl-CoA + N6-Hydroxy-L-lysine -> N6-Acetyl-N6-hydroxylysine + CoA in the cytosol. Acetyl-CoA:N6-hydroxy-L-lysine 6-acetyltransferase (EC 2.3.1.102), encoded by psen:PNC201_03590.
- 5-Oxopentanoate + H2O + NAD <-> Glutarate + NADH + 2 H+ in the cytosol. glutarate-semialdehyde:NAD+ oxidoreductase (EC 1.2.1.20), encoded by cfc:CFLV_03315 or ckp:ckrop_0179.

Genes: sci:B446_31510, cfc:CFLV_03315, ckp:ckrop_0179, psen:PNC201_03590